A KEGG organism pathway
Organism: Vibrio cholerae O1 MJ-1236 (Prokaryotes > Bacteria > other Gammaproteobacteria > Vibrio)
Genes are placed on KEGG's reference pathway by orthology. The organism may not use every step.

Reactions:
  5-Oxopentanoate <=> Glutarate. 5-Oxopentanoate + NAD+ + H2O <=> Glutarate + NADH + H+ (R02401, EC 1.2.1.20). Catalysed by succinate-semialdehyde dehydrogenase / glutarate-semialdehyde dehydrogenase: VCD_002637.
  (S)-2-Hydroxyglutarate => 2-Oxoglutarate. (S)-2-Hydroxyglutarate + Quinone <=> 2-Oxoglutarate + Hydroquinone (R12217, EC 1.1.5.13). Catalysed by (S)-2-hydroxyglutarate dehydrogenase: VCD_000100.
  Crotonoyl-CoA => (S)-3-Hydroxybutanoyl-CoA. (S)-3-Hydroxybutanoyl-CoA <=> Crotonoyl-CoA + H2O (R03026, EC 4.2.1.17). Catalysed by 3-hydroxyacyl-CoA dehydrogenase / enoyl-CoA hydratase / 3-hydroxybutyryl-CoA epimerase: VCD_003295; 3-hydroxyacyl-CoA dehydrogenase / enoyl-CoA hydratase / 3-hydroxybutyryl-CoA epimerase / enoyl-CoA isomerase: VCD_001454.
  (S)-3-Hydroxybutanoyl-CoA <=> Acetoacetyl-CoA. (S)-3-Hydroxybutanoyl-CoA + NAD+ <=> Acetoacetyl-CoA + NADH + H+ (R01975, EC 1.1.1.35). Catalysed by 3-hydroxyacyl-CoA dehydrogenase / enoyl-CoA hydratase / 3-hydroxybutyryl-CoA epimerase: VCD_003295; 3-hydroxyacyl-CoA dehydrogenase / enoyl-CoA hydratase / 3-hydroxybutyryl-CoA epimerase / enoyl-CoA isomerase: VCD_001454.
  Acetoacetyl-CoA => Acetyl-CoA. 2 Acetyl-CoA <=> CoA + Acetoacetyl-CoA (R00238, EC 2.3.1.9). Catalysed by acetyl-CoA C-acetyltransferase: VCD_000635.
  L-Lysine <=> D-Lysine (R00460, EC 5.1.1.10). Catalysed by amino-acid racemase: VCD_003024.
  (R)-2-Hydroxyglutarate <=> 2-Oxoglutarate (R13036, EC 1.1.-.-). Catalysed by (R)-2-hydroxyglutarate dehydrogenase: VCD_003146.
  [Dihydrolipoyllysine-residue succinyltransferase] S-glutaryldihydrolipoyllysine => Glutaryl-CoA. Glutaryl-CoA + Enzyme N6-(dihydrolipoyl)lysine <=> CoA + [Dihydrolipoyllysine-residue succinyltransferase] S-glutaryldihydrolipoyllysine (R02571, EC 2.3.1.61). Catalysed by 2-oxoglutarate dehydrogenase E2 component (dihydrolipoamide succinyltransferase): VCD_002281.
  Enzyme N6-(dihydrolipoyl)lysine => Enzyme N6-(lipoyl)lysine. Enzyme N6-(dihydrolipoyl)lysine + NAD+ <=> Enzyme N6-(lipoyl)lysine + NADH + H+ (R07618, EC 1.8.1.4). Catalysed by dihydrolipoyl dehydrogenase: VCD_001725, VCD_001943.
  L-Lysine => Cadaverine. L-Lysine <=> Cadaverine + CO2 (R00462, EC 4.1.1.18). Catalysed by lysine decarboxylase: VCD_001340.
  4-Trimethylammoniobutanal => 4-Trimethylammoniobutanoate. 4-Trimethylammoniobutanal + NAD+ + H2O <=> 4-Trimethylammoniobutanoate + NADH + H+ (R03283, EC 1.2.1.3). Catalysed by aldehyde dehydrogenase (NAD+): VCD_003508.

Name of this pathway: Lysine degradation - Vibrio cholerae O1 MJ-1236
KEGG pathway vcj00310
Class: Metabolism > Amino acid metabolism
